One subsystem of AGORA2 Anaerotruncus nov ERR2221396, a genome-scale metabolic model of Anaerotruncus nov ERR2221396, version 2.01: 9 reactions and 14 genes.

1. N-Acetylglucosamine-6-Phosphate Deacetylase, EC 3.5.1.25
   N-acetyl-D-glucosamine 6-phosphate(2-) + H2O -> Acetate + D-Glucosamine 6-phosphate  (cytosol)
   Genes: ERR2221396.contigs.RAST.CDS.1122
   Rhea 22939; KEGG R02059; MetaNetX MNXR95528

2. Glucosamine-6-Phosphate Deaminase, EC 3.5.99.6
   D-Glucosamine 6-phosphate + H2O -> D-Fructose 6-phosphate + Ammonium  (cytosol)
   Genes: ERR2221396.contigs.RAST.CDS.1124 or ERR2221396.contigs.RAST.CDS.2864 or ERR2221396.contigs.RAST.CDS.820 or ERR2221396.contigs.RAST.CDS.819 or ERR2221396.contigs.RAST.CDS.3158 or ERR2221396.contigs.RAST.CDS.2861 or ERR2221396.contigs.RAST.CDS.1123
   Rhea 12175; KEGG R00765; MetaNetX MNXR99905

3. Glutamine-Fructose-6-Phosphate Transaminase, EC 2.6.1.16
   D-Fructose 6-phosphate + L-glutamine -> D-Glucosamine 6-phosphate + L-glutamate  (cytosol)
   Genes: ERR2221396.contigs.RAST.CDS.3004
   MetaNetX MNXR100107

4. UDP-N-Acetylglucosamine Diphosphorylase, EC 2.7.7.23
   N-Acetyl-D-glucosamine 1-phosphate + H+ + UTP -> Diphosphate + UDP-N-acetyl-alpha-D-glucosamine(2-)  (cytosol)
   Genes: ERR2221396.contigs.RAST.CDS.3233 and ERR2221396.contigs.RAST.CDS.3233
   MetaNetX MNXR105033

5. UDP-N-acetylglucosamine 2-epimerase, EC 5.1.3.14
   UDP-N-acetyl-alpha-D-glucosamine(2-) <-> UDP-N-acetyl-D-mannosamine  (cytosol)
   MetaNetX MNXR55976

6. beta-1,4-N-acetylmannosaminyltransferase, EC 2.4.1.187
   UDP-N-acetyl-D-mannosamine + Undecaprenyl diphospho N-acetyl-glucosamine <-> N-Acetyl-beta-D-mannosaminyl-1,4-N-acetyl-D- glucosaminyldiphosphoundecaprenol + H+ + UDP  (cytosol)
   MetaNetX MNXR71097

7. UDP-N-Acetylglucosamine 4-Epimerase, EC 5.1.3.7
   UDP-N-acetyl-alpha-D-glucosamine(2-) <-> UDP-N-acetyl-D-galactosamine(2-)  (cytosol)
   Genes: ERR2221396.contigs.RAST.CDS.1243
   MetaNetX MNXR55978

8. UDP-N-acetylglucosamine 1-carboxyvinyltransferase (EC 2.5.1.7)
   Phosphoenolpyruvate + UDP-N-acetyl-alpha-D-glucosamine(2-) <-> phosphate + UDP-N-acetyl-3-O-(1-carboxyvinyl)-D-glucosamine  (cytosol)
   Genes: ERR2221396.contigs.RAST.CDS.1422 or ERR2221396.contigs.RAST.CDS.1841
   MetaNetX MNXR55980

9. UDPgalactopyranose mutase, EC 5.4.99.9
   UDP-D-galactose(2-) -> UDP-D-galacto-1,4-furanose  (cytosol)
   Genes: ERR2221396.contigs.RAST.CDS.1678
   MetaNetX MNXR55999

Subsystem: Aminosugar metabolism